A KEGG organism pathway
Organism: Mannheimia haemolytica USMARC_2286 (Prokaryotes > Bacteria > other Gammaproteobacteria > Mannheimia)
Genes are placed on KEGG's reference pathway by orthology. The organism may not use every step.

[Reaction sequence 1]
1. Pantothenate => D-4'-Phosphopantothenate. ATP + Pantothenate <=> ADP + D-4'-Phosphopantothenate (R03018, EC 2.7.1.33). Catalysed by type I pantothenate kinase: N220_00960.
2. D-4'-Phosphopantothenate => (R)-4'-Phosphopantothenoyl-L-cysteine. CTP + D-4'-Phosphopantothenate + L-Cysteine <=> CMP + Diphosphate + (R)-4'-Phosphopantothenoyl-L-cysteine (R04231, EC 6.3.2.5). Catalysed by phosphopantothenoylcysteine decarboxylase / phosphopantothenate---cysteine ligase: N220_01610.
3. (R)-4'-Phosphopantothenoyl-L-cysteine => Pantetheine 4'-phosphate. (R)-4'-Phosphopantothenoyl-L-cysteine <=> Pantetheine 4'-phosphate + CO2 (R03269, EC 4.1.1.36). Catalysed by phosphopantothenoylcysteine decarboxylase / phosphopantothenate---cysteine ligase: N220_01610.
4. Pantetheine 4'-phosphate <=> Dephospho-CoA. ATP + Pantetheine 4'-phosphate <=> Diphosphate + Dephospho-CoA (R03035, EC 2.7.7.3). Catalysed by pantetheine-phosphate adenylyltransferase: coaD (N220_09985).
5. Dephospho-CoA => CoA. ATP + Dephospho-CoA <=> ADP + CoA (R00130, EC 2.7.1.24). Catalysed by dephospho-CoA kinase: N220_05135.

[Further reactions]
  L-Valine <=> 3-Methyl-2-oxobutanoic acid. L-Valine + 2-Oxoglutarate <=> 3-Methyl-2-oxobutanoic acid + L-Glutamate (R01214, EC 2.6.1.42). Catalysed by branched-chain amino acid aminotransferase: N220_10545.
  Pantetheine 4'-phosphate <=> Dephospho-CoA. Dephospho-CoA + H2O <=> Pantetheine 4'-phosphate + AMP (R03036, EC 3.6.1.9). Catalysed by nucleoside triphosphate diphosphatase: N220_06635.
  CoA + Apo-[acyl-carrier protein] => Acyl-carrier protein + Adenosine 3',5'-bisphosphate. CoA + Apo-[acyl-carrier protein] <=> Adenosine 3',5'-bisphosphate + Acyl-carrier protein (R01625, EC 2.7.8.-). Catalysed by 4'-phosphopantetheinyl transferase: N220_01765.
  Acyl-carrier protein => Pantetheine 4'-phosphate + Apo-[acyl-carrier protein]. Acyl-carrier protein + H2O <=> Pantetheine 4'-phosphate + Apo-[acyl-carrier protein] (R01623, EC 3.1.4.14). Catalysed by acyl carrier protein phosphodiesterase: N220_13620.
  Pyruvate => (S)-2-Acetolactate. (S)-2-Acetolactate + CO2 <=> 2 Pyruvate (R00226, EC 2.2.1.6). Catalysed by acetolactate synthase I/II/III large subunit: N220_02780, N220_06885; acetolactate synthase I/III small subunit: ilvH (N220_06890); acetolactate synthase II small subunit: N220_02775.
  (S)-2-Acetolactate => (R)-2,3-Dihydroxy-3-methylbutanoate. (R)-2,3-Dihydroxy-3-methylbutanoate + NADP+ <=> (S)-2-Acetolactate + NADPH + H+ (R04439, EC 1.1.1.86). Catalysed by ketol-acid reductoisomerase: N220_01885.
  (R)-2,3-Dihydroxy-3-methylbutanoate => 3-Methyl-2-oxobutanoic acid. (R)-2,3-Dihydroxy-3-methylbutanoate <=> 3-Methyl-2-oxobutanoic acid + H2O (R04441, EC 4.2.1.9). Catalysed by dihydroxy-acid dehydratase: N220_03990.
  Pantetheine => Pantetheine 4'-phosphate. ATP + Pantetheine <=> ADP + Pantetheine 4'-phosphate (R02971, EC 2.7.1.33). Catalysed by type I pantothenate kinase: N220_00960.
  N-((R)-Pantothenoyl)-L-cysteine => (R)-4'-Phosphopantothenoyl-L-cysteine. ATP + N-((R)-Pantothenoyl)-L-cysteine <=> ADP + (R)-4'-Phosphopantothenoyl-L-cysteine (R04391, EC 2.7.1.33). Catalysed by type I pantothenate kinase: N220_00960.

This pathway is Pantothenate and CoA biosynthesis - Mannheimia haemolytica USMARC_2286.
KEGG pathway mhal00770
Class: Metabolism > Metabolism of cofactors and vitamins

[Modules complete in this genome]
  Valine/isoleucine biosynthesis, pyruvate => valine / 2-oxobutanoate => isoleucine (M00019)
  Coenzyme A biosynthesis, pantothenate => CoA (M00120)
